Lactobacillus acidipiscis DSM 15836 (Tjmoutinho/Lactobacillus): Cysteine and methionine metabolism
Organism: Ligilactobacillus acidipiscis DSM 15836
6 reactions and 6 genes.
The model file names no subsystems; reactions are grouped by the subsystem or pathway that their identifiers have in BiGG, VMH, KEGG or MetaCyc, so a group may be only a fragment of its pathway.

- Acetyl-CoA + L-Serine -> CoA + O-Acetyl-L-serine in the cytosol. acetyl-CoA:L-serine O-acetyltransferase (EC 2.3.1.30), encoded by 1423716_._3_._peg_._2353.
- H2O + 5-Methylthioadenosine <-> Adenine + 5-Methylthio-D-ribose in the cytosol. Methylthioadenosine methylthioribohydrolase (EC 3.2.2.16, 3.2.2.9), encoded by 1423716_._3_._peg_._172 and 1423716_._3_._peg_._172.
- H2O + S-Adenosyl-homocysteine <-> Adenine + S-Ribosylhomocysteine in the cytosol. S-Adenosyl-L-homocysteine homocysteinylribohydrolase (EC 3.2.2.9), encoded by 1423716_._3_._peg_._172 and 1423716_._3_._peg_._172.
- H2O + L-Cysteine -> NH3 + Pyruvate + H+ + H2S in the cytosol. L-Cysteine hydrogen-sulfide-lyase (deaminating; pyruvate-forming) (EC 4.1.99.1, 4.4.1.1, 4.4.1.28), encoded by 1423716_._3_._peg_._2354.
- H2O + ATP + L-Methionine -> Phosphate + PPi + S-Adenosyl-L-methionine + H+ in the cytosol. ATP:L-methionine S-adenosyltransferase (EC 2.5.1.6), encoded by 1423716_._3_._peg_._1142.
- NAD + 3-Mercaptolactate <-> NADH + H+ + Mercaptopyruvate in the cytosol. 3-Mercaptolactate:NAD+ oxidoreductase (EC 1.1.1.27), encoded by 1423716_._3_._peg_._136 or 1423716_._3_._peg_._609.